Phosphatidylethanolamine Biosynthesis PE(LTE4/15:0) (SMP0127630, PW129249)

Organism: Homo sapiens
Category: Metabolite Pathway / Metabolic

Summary
Phosphatidylethanolamines (PE) are a class of phospholipids that incorporate a phosphoric acid headgroup into a diacylglycerol backbone. They are the second most abundant phospholipid in eukaryotic cell membranes, and contrary to phosphatidylcholine, it is concentrated with phosphatidylserine in the cell membrane's inner leaflet. In Homo sapiens, there exist two phosphatidylethanolamine biosynthesis pathways. In the visualization, all enzymes that are dark green in colour are membrane-localized. The first pathway synthesizes phosphatidylethanolamine from ethanolamine via the Kennedy pathway. First, the cytosol-localized enzyme choline/ethanolamine kinase catalyzes the conversion of choline into phosphocholine. Second, choline-phosphate cytidylyltransferase, localized to the endoplasmic reticulum membrane, catalyzes the conversion of phosphocholine to CDP-choline. Last, choline/ethanolaminephosphotransferase catalyzes phosphatidylcholine biosynthesis from CDP-choline. It requires either magnesium or manganese ions as cofactors. Phosphatidylethanolamine is also synthesized from phosphatidylserine at the mitochondrial inner membrane by phosphatidylserine decarboxylase. Phosphatidylserine, itself, is synthesized using a base-exchange reaction with phosphatidylcholine. This reaction is catalyzed by phosphatidylserine synthase which is located in the endoplasmic reticulum membrane.

Reactions among these elements
1. Ethanolamine + Adenosine triphosphate => O-Phosphoethanolamine + Adenosine diphosphate + Hydrogen Ion; catalysed by Choline/ethanolamine kinase (CHKA)
2. Cytidine triphosphate + O-Phosphoethanolamine => Pyrophosphate + CDP-ethanolamine; catalysed by Ethanolamine-phosphate cytidylyltransferase (PCYT2)

Proteins
Choline/ethanolamine kinase (CHKB, Q9Y259); Ethanolamine-phosphate cytidylyltransferase (PCYT2, Q99447); PhosphatidylSerine SYnthase; Choline/EthanolaminePhosphoTransferase

Genes in the diagram
CHKA, PTDSS1, PISD, CEPT1

Metabolites
Adenosine diphosphate; Adenosine triphosphate; Carbon dioxide; CDP-ethanolamine; Choline; Cytidine monophosphate; Cytidine triphosphate; Ethanolamine; Hydrogen Ion; L-Serine; O-Phosphoethanolamine; Phosphatidylcholine; Pyrophosphate

References
PMID 22791820, PMID 10893425, PMID 19915674, PMID 1618328, PMID 16554811, PMID 15489334, PMID 9083101, PMID 14702039